Transport, periplasmatic in Escherichia coli O103H25 str CVM9340 (part 1 of 6)
Subsystem of AGORA2 Escherichia coli O103H25 str CVM9340, a genome-scale metabolic model of Escherichia coli O103H25 str CVM9340, version 2.01. It holds 1142 reactions.

1. 1,5-Diaminopentane diffusion extracellular to periplasm (15DAPtex)
   1,5-Diaminopentane [extracellular space] <=> 1,5-Diaminopentane [periplasm]

2. Lysine/Cadaverine antiporter, periplasmatic (CADVtpp)
   1,5-Diaminopentane [cytosol] + proton [periplasm] + L-lysine [periplasm] <=> 1,5-Diaminopentane [periplasm] + proton [cytosol] + L-lysine [cytosol]

3. L-lysine reversible transport via proton symport, periplasmatic (LYSt2rpp)
   proton [periplasm] + L-lysine [periplasm] <=> proton [cytosol] + L-lysine [cytosol]

4. L-lysine transport out via proton antiport (cytoplasm to extracellular), periplasmatic (LYSt3pp)
   proton [periplasm] + L-lysine [cytosol] => proton [cytosol] + L-lysine [periplasm]

5. L-lysine diffusion extracellular to periplasm (LYS_Ltex)
   L-lysine [extracellular space] <=> L-lysine [periplasm]

6. 1,5-Diaminopentane (cadaverine) export, periplasmatic (15DAPtpp)
   1,5-Diaminopentane [cytosol] => 1,5-Diaminopentane [periplasm]

7. 1-hydroxy S-ibuprofen-glucuronide diffusion extracellular to periplasm (1HIBUPGLU_Stex)
   1-hydroxy S-ibuprofen-glucuronide [extracellular space] <=> 1-hydroxy S-ibuprofen-glucuronide [periplasm]

8. Glucuronate transport in via proton symport (in),1-hydroxy S-ibuprofen-glucuronide, periplasmatic (1HIBUPGLU_St2pp)
   1-hydroxy S-ibuprofen-glucuronide [periplasm] + proton [periplasm] => 1-hydroxy S-ibuprofen-glucuronide [cytosol] + proton [cytosol]

9. beta-glucuronidase reaction product export,1-hydroxy S-ibuprofen, periplasmatic (1HIBUP_Stepp)
   1-hydroxy S-ibuprofen [cytosol] => 1-hydroxy S-ibuprofen [periplasm]

10. 1-hydroxy S-ibuprofen diffusion extracellular to periplasm (1HIBUP_Stex)
   1-hydroxy S-ibuprofen [extracellular space] <=> 1-hydroxy S-ibuprofen [periplasm]

11. 1-OH-midazolam-glucuronide diffusion extracellular to periplasm (1HMDGLUCtex)
   1-OH-midazolam-glucuronide [extracellular space] <=> 1-OH-midazolam-glucuronide [periplasm]

12. Glucuronate transport in via proton symport 1-OH-midazolam-glucuronide, periplasmatic (1HMDGLUCt2pp)
   1-OH-midazolam-glucuronide [periplasm] + proton [periplasm] => 1-OH-midazolam-glucuronide [cytosol] + proton [cytosol]

13. beta-glucuronidase reaction product export 1-OH-midazolam, periplasmatic (1OHMDZtepp)
   1-OH-midazolam [cytosol] => 1-OH-midazolam [periplasm]

14. 1-OH-midazolam diffusion extracellular to periplasm (1OHMDZtex)
   1-OH-midazolam [extracellular space] <=> 1-OH-midazolam [periplasm]

15. 2-Demethylmenaquinone 8 diffusion extracellular to periplasm (2DMMQ8tex)
   2-Demethylmenaquinone 8 [extracellular space] <=> 2-Demethylmenaquinone 8 [periplasm]

16. 2-Demethylmenaquinone 8 uptake via ABC transporter, periplasmatic (2DMMQ8abcpp)
   2-Demethylmenaquinone 8 [periplasm] + ATP [cytosol] + Water [cytosol] => 2-Demethylmenaquinone 8 [cytosol] + ADP [cytosol] + proton [cytosol] + hydrogenphosphate [cytosol]

17. 2-hydroxy-atorvastatin-acyl-glucuronide diffusion extracellular to periplasm (2HATVACIDGLUCtex)
   2-hydroxy-atorvastatin-acyl-glucuronide [extracellular space] <=> 2-hydroxy-atorvastatin-acyl-glucuronide [periplasm]

18. Glucuronate transport in via proton symport 2-hydroxy-atorvastatin-acyl-glucuronide, periplasmatic (2HATVACIDGLUCt2pp)
   2-hydroxy-atorvastatin-acyl-glucuronide [periplasm] + proton [periplasm] => 2-hydroxy-atorvastatin-acyl-glucuronide [cytosol] + proton [cytosol]

19. beta-glucuronidase reaction product export 2-hydroxy-atorvastatin-acid / ortho-hydroxy-atorvastatin acid, periplasmatic (2HATVACIDtepp)
   2-hydroxy-atorvastatin-acid / ortho-hydroxy-atorvastatin acid [cytosol] => 2-hydroxy-atorvastatin-acid / ortho-hydroxy-atorvastatin acid [periplasm]

20. 2-hydroxy-atorvastatin-acid / ortho-hydroxy-atorvastatin acid diffusion extracellular to periplasm (2HATVACIDtex)
   2-hydroxy-atorvastatin-acid / ortho-hydroxy-atorvastatin acid [extracellular space] <=> 2-hydroxy-atorvastatin-acid / ortho-hydroxy-atorvastatin acid [periplasm]

21. 2-hydroxy-atorvastatin-lactone-glucuronide diffusion extracellular to periplasm (2HATVLACGLUCtex)
   2-hydroxy-atorvastatin-lactone-glucuronide [extracellular space] <=> 2-hydroxy-atorvastatin-lactone-glucuronide [periplasm]

22. Glucuronate transport in via proton symport 2-hydroxy-atorvastatin-lactone-glucuronide, periplasmatic (2HATVLACGLUCt2pp)
   2-hydroxy-atorvastatin-lactone-glucuronide [periplasm] + proton [periplasm] => 2-hydroxy-atorvastatin-lactone-glucuronide [cytosol] + proton [cytosol]

23. beta-glucuronidase reaction product export 2-hydroxy-atorvastatin-lactone / ortho-hydroxy-atorvastatin lactone, periplasmatic (2HATVLACtepp)
   2-hydroxy-atorvastatin-lactone / ortho-hydroxy-atorvastatin lactone [cytosol] => 2-hydroxy-atorvastatin-lactone / ortho-hydroxy-atorvastatin lactone [periplasm]

24. 2-hydroxy-atorvastatin-lactone / ortho-hydroxy-atorvastatin lactone diffusion extracellular to periplasm (2HATVLACtex)
   2-hydroxy-atorvastatin-lactone / ortho-hydroxy-atorvastatin lactone [extracellular space] <=> 2-hydroxy-atorvastatin-lactone / ortho-hydroxy-atorvastatin lactone [periplasm]

25. 2-hydroxy S-ibuprofen-glucuronide diffusion extracellular to periplasm (2HIBUPGLU_Stex)
   2-hydroxy S-ibuprofen-glucuronide [extracellular space] <=> 2-hydroxy S-ibuprofen-glucuronide [periplasm]

26. Glucuronate transport in via proton symport (in),2-hydroxy S-ibuprofen-glucuronide, periplasmatic (2HIBUPGLU_St2pp)
   2-hydroxy S-ibuprofen-glucuronide [periplasm] + proton [periplasm] => 2-hydroxy S-ibuprofen-glucuronide [cytosol] + proton [cytosol]

27. beta-glucuronidase reaction product export,2-hydroxy-S-ibuprofen, periplasmatic (2HIBUP_Stepp)
   2-hydroxy-S-ibuprofen [cytosol] => 2-hydroxy-S-ibuprofen [periplasm]

28. 2-hydroxy-S-ibuprofen diffusion extracellular to periplasm (2HIBUP_Stex)
   2-hydroxy-S-ibuprofen [extracellular space] <=> 2-hydroxy-S-ibuprofen [periplasm]

29. 2-Hydroxyphenylacetate diffusion extracellular to periplasm (2HYOXPLACtex)
   2-Hydroxyphenylacetate [extracellular space] <=> 2-Hydroxyphenylacetate [periplasm]

30. 2-Hydroxyphenylacetate transport in via proton symport reversible, periplasmatic (2HYOXPLACt2rpp)
   2-Hydroxyphenylacetate [periplasm] + proton [periplasm] <=> 2-Hydroxyphenylacetate [cytosol] + proton [cytosol]

31. 2-Oxobutanoate diffusion extracellular to periplasm (2OBUTtex)
   2-Oxobutanoate [extracellular space] <=> 2-Oxobutanoate [periplasm]

32. 2-Oxobutanoate transport via proton symport, reversible, periplasmatic (2OBUTt2rpp)
   2-Oxobutanoate [periplasm] + proton [periplasm] <=> 2-Oxobutanoate [cytosol] + proton [cytosol]

33. 2-Hydroxy Carbamazepine Glucuronide diffusion extracellular to periplasm (2OH_CBZ_GLCtex)
   2-Hydroxy Carbamazepine Glucuronide [extracellular space] <=> 2-Hydroxy Carbamazepine Glucuronide [periplasm]

34. Glucuronate transport in via proton symport 2-Hydroxy Carbamazepine Glucuronide, periplasmatic (2OH_CBZ_GLCt2pp)
   2-Hydroxy Carbamazepine Glucuronide [periplasm] + proton [periplasm] => 2-Hydroxy Carbamazepine Glucuronide [cytosol] + proton [cytosol]

35. beta-glucuronidase reaction product export 2-Hydroxycarbamazepine, periplasmatic (2OH_CBZtepp)
   2-Hydroxycarbamazepine [cytosol] => 2-Hydroxycarbamazepine [periplasm]

36. 2-Hydroxycarbamazepine diffusion extracellular to periplasm (2OH_CBZtex)
   2-Hydroxycarbamazepine [extracellular space] <=> 2-Hydroxycarbamazepine [periplasm]

37. 2-Hydroxymetronidazole Glucuronide diffusion extracellular to periplasm (2OH_MTZ_GLCtex)
   2-Hydroxymetronidazole Glucuronide [extracellular space] <=> 2-Hydroxymetronidazole Glucuronide [periplasm]

38. Glucuronate transport in via proton symport 2-Hydroxymetronidazole Glucuronide, periplasmatic (2OH_MTZ_GLCt2pp)
   2-Hydroxymetronidazole Glucuronide [periplasm] + proton [periplasm] => 2-Hydroxymetronidazole Glucuronide [cytosol] + proton [cytosol]

39. beta-glucuronidase reaction product export 2-Hydroxymetronidazole, periplasmatic (2OH_MTZtepp)
   2-Hydroxymetronidazole [cytosol] => 2-Hydroxymetronidazole [periplasm]

40. 2-Hydroxymetronidazole diffusion extracellular to periplasm (2OH_MTZtex)
   2-Hydroxymetronidazole [extracellular space] <=> 2-Hydroxymetronidazole [periplasm]

41. (3,4-dihydroxyphenyl)acetate diffusion extracellular to periplasm (34DHPHAtex)
   (3,4-dihydroxyphenyl)acetate [extracellular space] <=> (3,4-dihydroxyphenyl)acetate [periplasm]

42. (3,4-dihydroxyphenyl)acetate transport in via proton symport reversible, periplasmatic (34DHPHAt2rpp)
   (3,4-dihydroxyphenyl)acetate [periplasm] + proton [periplasm] <=> (3,4-dihydroxyphenyl)acetate [cytosol] + proton [cytosol]

43. 3-hydroxy S-ibuprofen-glucuronide diffusion extracellular to periplasm (3HIBUPGLU_Stex)
   3-hydroxy S-ibuprofen-glucuronide [extracellular space] <=> 3-hydroxy S-ibuprofen-glucuronide [periplasm]

44. Glucuronate transport in via proton symport (in),3-hydroxy S-ibuprofen-glucuronide, periplasmatic (3HIBUPGLU_St2pp)
   3-hydroxy S-ibuprofen-glucuronide [periplasm] + proton [periplasm] => 3-hydroxy S-ibuprofen-glucuronide [cytosol] + proton [cytosol]

45. beta-glucuronidase reaction product export,3-hydroxy S-ibuprofen, periplasmatic (3HIBUP_Stepp)
   3-hydroxy S-ibuprofen [cytosol] => 3-hydroxy S-ibuprofen [periplasm]

46. 3-hydroxy S-ibuprofen diffusion extracellular to periplasm (3HIBUP_Stex)
   3-hydroxy S-ibuprofen [extracellular space] <=> 3-hydroxy S-ibuprofen [periplasm]

47. 3-Hydroxyphenylacetate diffusion extracellular to periplasm (3HPHACtex)
   3-Hydroxyphenylacetate [extracellular space] <=> 3-Hydroxyphenylacetate [periplasm]

48. 3-Hydroxyphenylacetate transport in via proton symport reversible, periplasmatic (33HPHACt2rpp)
   3-Hydroxyphenylacetate [periplasm] + proton [periplasm] <=> 3-Hydroxyphenylacetate [cytosol] + proton [cytosol]

49. beta-glucuronidase reaction product export 3-methoxy-acetaminophen, periplasmatic (3MEACMPtepp)
   3-methoxy-acetaminophen [cytosol] => 3-methoxy-acetaminophen [periplasm]

50. 3-methoxy-acetaminophen diffusion extracellular to periplasm (3MEACMPtex)
   3-methoxy-acetaminophen [extracellular space] <=> 3-methoxy-acetaminophen [periplasm]

51. 3-Hydroxy Carbamazepine Glucuronide diffusion extracellular to periplasm (3OH_CBZ_GLCtex)
   3-Hydroxy Carbamazepine Glucuronide [extracellular space] <=> 3-Hydroxy Carbamazepine Glucuronide [periplasm]

52. Glucuronate transport in via proton symport 3-Hydroxy Carbamazepine Glucuronide, periplasmatic (3OH_CBZ_GLCt2pp)
   3-Hydroxy Carbamazepine Glucuronide [periplasm] + proton [periplasm] => 3-Hydroxy Carbamazepine Glucuronide [cytosol] + proton [cytosol]

53. beta-glucuronidase reaction product export 3-Hydroxycarbamazepine, periplasmatic (3OH_CBZtepp)
   3-Hydroxycarbamazepine [cytosol] => 3-Hydroxycarbamazepine [periplasm]

54. 3-Hydroxycarbamazepine diffusion extracellular to periplasm (3OH_CBZtex)
   3-Hydroxycarbamazepine [extracellular space] <=> 3-Hydroxycarbamazepine [periplasm]

55. 3-Hydroxydesloratadine Glucuronide diffusion extracellular to periplasm (3OH_DLOR_GLCtex)
   3-Hydroxydesloratadine Glucuronide [extracellular space] <=> 3-Hydroxydesloratadine Glucuronide [periplasm]

56. Glucuronate transport in via proton symport 3-Hydroxydesloratadine Glucuronide, periplasmatic (3OH_DLOR_GLCt2pp)
   3-Hydroxydesloratadine Glucuronide [periplasm] + proton [periplasm] => 3-Hydroxydesloratadine Glucuronide [cytosol] + proton [cytosol]

57. beta-glucuronidase reaction product export 3-Hydroxydesloratadine, periplasmatic (3OH_DLORtepp)
   3-Hydroxydesloratadine [cytosol] => 3-Hydroxydesloratadine [periplasm]

58. 3-Hydroxydesloratadine diffusion extracellular to periplasm (3OH_DLORtex)
   3-Hydroxydesloratadine [extracellular space] <=> 3-Hydroxydesloratadine [periplasm]

59. 3-Hydroxy N-Desethylamiodarone Glucuronide (3-Hydroxy_MDEA_Glc) (M15) diffusion extracellular to periplasm (3OH_MDEA_GLCtex)
   3-Hydroxy N-Desethylamiodarone Glucuronide (3-Hydroxy_MDEA_Glc) (M15) [extracellular space] <=> 3-Hydroxy N-Desethylamiodarone Glucuronide (3-Hydroxy_MDEA_Glc) (M15) [periplasm]

60. Glucuronate transport in via proton symport 3-Hydroxy N-Desethylamiodarone Glucuronide (3-Hydroxy_MDEA_Glc) (M15), periplasmatic (3OH_MDEA_GLCt2pp)
   3-Hydroxy N-Desethylamiodarone Glucuronide (3-Hydroxy_MDEA_Glc) (M15) [periplasm] + proton [periplasm] => 3-Hydroxy N-Desethylamiodarone Glucuronide (3-Hydroxy_MDEA_Glc) (M15) [cytosol] + proton [cytosol]

61. beta-glucuronidase reaction product export 3-Hydroxy N-Desethylamiodarone (3-Hydroxy_MDEA) (M8), periplasmatic (3OH_MDEAtepp)
   3-Hydroxy N-Desethylamiodarone (3-Hydroxy_MDEA) (M8) [cytosol] => 3-Hydroxy N-Desethylamiodarone (3-Hydroxy_MDEA) (M8) [periplasm]

62. 3-Hydroxy N-Desethylamiodarone (3-Hydroxy_MDEA) (M8) diffusion extracellular to periplasm (3OH_MDEAtex)
   3-Hydroxy N-Desethylamiodarone (3-Hydroxy_MDEA) (M8) [extracellular space] <=> 3-Hydroxy N-Desethylamiodarone (3-Hydroxy_MDEA) (M8) [periplasm]

63. 3-Hydroxymorphinan O-Glucuronide diffusion extracellular to periplasm (3OH_MXN_GLCtex)
   3-Hydroxymorphinan O-Glucuronide [extracellular space] <=> 3-Hydroxymorphinan O-Glucuronide [periplasm]

64. Glucuronate transport in via proton symport 3-Hydroxymorphinan O-Glucuronide, periplasmatic (3OH_MXN_GLCt2pp)
   3-Hydroxymorphinan O-Glucuronide [periplasm] + proton [periplasm] => 3-Hydroxymorphinan O-Glucuronide [cytosol] + proton [cytosol]

65. beta-glucuronidase reaction product export 3-Hydroxymorphinan, periplasmatic (3OH_MXNtepp)
   3-Hydroxymorphinan [cytosol] => 3-Hydroxymorphinan [periplasm]

66. 3-Hydroxymorphinan diffusion extracellular to periplasm (3OH_MXNtex)
   3-Hydroxymorphinan [extracellular space] <=> 3-Hydroxymorphinan [periplasm]

67. 4-Aminobutanoate diffusion extracellular to periplasm (4ABUTtex)
   4-Aminobutanoate [extracellular space] <=> 4-Aminobutanoate [periplasm]

68. 4-aminobutyrate reversible transport in via proton symport, irreversible, periplasmatic (ABUTt2pp)
   4-Aminobutanoate [periplasm] + proton [periplasm] => 4-Aminobutanoate [cytosol] + proton [cytosol]

69. 4-aminobutyrate/glutamate antiport, periplasmatic (GLUABUTt7pp)
   4-Aminobutanoate [cytosol] + L-glutamate [periplasm] <=> 4-Aminobutanoate [periplasm] + L-glutamate [cytosol]

70. 4-Aminobenzoate diffusion extracellular to periplasm (4ABZtex)
   4-Aminobenzoate [extracellular space] <=> 4-Aminobenzoate [periplasm]

71. 4-aminobenzoic acid transport via proton symport, periplasmatic (4ABZt2pp)
   4-Aminobenzoate [periplasm] + proton [periplasm] => 4-Aminobenzoate [cytosol] + proton [cytosol]

72. 4-Dehydroxytempol 1-O-Glucuronide diffusion extracellular to periplasm (4DH_TPNO_1GLCtex)
   4-Dehydroxytempol 1-O-Glucuronide [extracellular space] <=> 4-Dehydroxytempol 1-O-Glucuronide [periplasm]

73. Glucuronate transport in via proton symport 4-Dehydroxytempol 1-O-Glucuronide, periplasmatic (4DH_TPNO_1GLCt2pp)
   4-Dehydroxytempol 1-O-Glucuronide [periplasm] + proton [periplasm] => 4-Dehydroxytempol 1-O-Glucuronide [cytosol] + proton [cytosol]

74. beta-glucuronidase reaction product export 4-Dehydroxytempol, periplasmatic (4DH_TPNOtepp)
   4-Dehydroxytempol [cytosol] => 4-Dehydroxytempol [periplasm]

75. 4-Dehydroxytempol diffusion extracellular to periplasm (4DH_TPNOtex)
   4-Dehydroxytempol [extracellular space] <=> 4-Dehydroxytempol [periplasm]

76. 4-OH-midazolam-glucuronide diffusion extracellular to periplasm (4HMDGLUCtex)
   4-OH-midazolam-glucuronide [extracellular space] <=> 4-OH-midazolam-glucuronide [periplasm]

77. Glucuronate transport in via proton symport 4-OH-midazolam-glucuronide, periplasmatic (4HMDGLUCt2pp)
   4-OH-midazolam-glucuronide [periplasm] + proton [periplasm] => 4-OH-midazolam-glucuronide [cytosol] + proton [cytosol]

78. (4-hydroxyphenyl)acetaldehyde diffusion extracellular to periplasm (4HOXPACDtex)
   (4-hydroxyphenyl)acetaldehyde [extracellular space] <=> (4-hydroxyphenyl)acetaldehyde [periplasm]

79. (4-hydroxyphenyl)acetaldehyde transport in via proton symport reversible, periplasmatic (4HOXPACDt2rpp)
   (4-hydroxyphenyl)acetaldehyde [periplasm] + proton [periplasm] <=> (4-hydroxyphenyl)acetaldehyde [cytosol] + proton [cytosol]

80. beta-glucuronidase reaction product export 4-OH-midazolam, periplasmatic (4OHMDZtepp)
   4-OH-midazolam [cytosol] => 4-OH-midazolam [periplasm]

81. 4-OH-midazolam diffusion extracellular to periplasm (4OHMDZtex)
   4-OH-midazolam [extracellular space] <=> 4-OH-midazolam [periplasm]

82. 4-Hydroxydiclofenac Glucuronide diffusion extracellular to periplasm (4OH_DCF_GLCtex)
   4-Hydroxydiclofenac Glucuronide [extracellular space] <=> 4-Hydroxydiclofenac Glucuronide [periplasm]

83. Glucuronate transport in via proton symport 4-Hydroxydiclofenac Glucuronide, periplasmatic (4OH_DCF_GLCt2pp)
   4-Hydroxydiclofenac Glucuronide [periplasm] + proton [periplasm] => 4-Hydroxydiclofenac Glucuronide [cytosol] + proton [cytosol]

84. beta-glucuronidase reaction product export 4-Hydroxydiclofenac, periplasmatic (4OH_DCFtepp)
   4-Hydroxydiclofenac [cytosol] => 4-Hydroxydiclofenac [periplasm]

85. 4-Hydroxydiclofenac diffusion extracellular to periplasm (4OH_DCFtex)
   4-Hydroxydiclofenac [extracellular space] <=> 4-Hydroxydiclofenac [periplasm]

86. 4-Hydroxybenzyl Ketoprofen Glucuronide diffusion extracellular to periplasm (4OH_KP_GLCtex)
   4-Hydroxybenzyl Ketoprofen Glucuronide [extracellular space] <=> 4-Hydroxybenzyl Ketoprofen Glucuronide [periplasm]

87. Glucuronate transport in via proton symport 4-Hydroxybenzyl Ketoprofen Glucuronide, periplasmatic (4OH_KP_GLCt2pp)
   4-Hydroxybenzyl Ketoprofen Glucuronide [periplasm] + proton [periplasm] => 4-Hydroxybenzyl Ketoprofen Glucuronide [cytosol] + proton [cytosol]

88. beta-glucuronidase reaction product export 4-Hydroxybenzyl Ketoprofen, periplasmatic (4OH_KPtepp)
   4-Hydroxybenzyl Ketoprofen [cytosol] => 4-Hydroxybenzyl Ketoprofen [periplasm]

89. 4-Hydroxybenzyl Ketoprofen diffusion extracellular to periplasm (4OH_KPtex)
   4-Hydroxybenzyl Ketoprofen [extracellular space] <=> 4-Hydroxybenzyl Ketoprofen [periplasm]

90. 4-Hydroxy Levamisole Glucuronide diffusion extracellular to periplasm (4OH_LEVOLE_GLCtex)
   4-Hydroxy Levamisole Glucuronide [extracellular space] <=> 4-Hydroxy Levamisole Glucuronide [periplasm]

91. Glucuronate transport in via proton symport 4-Hydroxy Levamisole Glucuronide, periplasmatic (4OH_LEVOLE_GLCt2pp)
   4-Hydroxy Levamisole Glucuronide [periplasm] + proton [periplasm] => 4-Hydroxy Levamisole Glucuronide [cytosol] + proton [cytosol]

92. beta-glucuronidase reaction product export 4-Hydroxy Levamisole (M1), periplasmatic (4OH_LEVOLEtepp)
   4-Hydroxy Levamisole (M1) [cytosol] => 4-Hydroxy Levamisole (M1) [periplasm]

93. 4-Hydroxy Levamisole (M1) diffusion extracellular to periplasm (4OH_LEVOLEtex)
   4-Hydroxy Levamisole (M1) [extracellular space] <=> 4-Hydroxy Levamisole (M1) [periplasm]

94. 4-Hydroxymethamphetamine Glucuronide diffusion extracellular to periplasm (4OH_METH_GLCtex)
   4-Hydroxymethamphetamine Glucuronide [extracellular space] <=> 4-Hydroxymethamphetamine Glucuronide [periplasm]

95. Glucuronate transport in via proton symport 4-Hydroxymethamphetamine Glucuronide, periplasmatic (4OH_METH_GLCt2pp)
   4-Hydroxymethamphetamine Glucuronide [periplasm] + proton [periplasm] => 4-Hydroxymethamphetamine Glucuronide [cytosol] + proton [cytosol]

96. beta-glucuronidase reaction product export 4-Hydroxymethamphetamine, periplasmatic (4OH_METHtepp)
   4-Hydroxymethamphetamine [cytosol] => 4-Hydroxymethamphetamine [periplasm]

97. 4-Hydroxymethamphetamine diffusion extracellular to periplasm (4OH_METHtex)
   4-Hydroxymethamphetamine [extracellular space] <=> 4-Hydroxymethamphetamine [periplasm]

98. 4-Hydroxypropranolol Glucuronide diffusion extracellular to periplasm (4OH_PROPL_GLCtex)
   4-Hydroxypropranolol Glucuronide [extracellular space] <=> 4-Hydroxypropranolol Glucuronide [periplasm]

99. Glucuronate transport in via proton symport 4-Hydroxypropranolol Glucuronide, periplasmatic (4OH_PROPL_GLCt2pp)
   4-Hydroxypropranolol Glucuronide [periplasm] + proton [periplasm] => 4-Hydroxypropranolol Glucuronide [cytosol] + proton [cytosol]

100. beta-glucuronidase reaction product export 4-Hydroxypropanolol, periplasmatic (4OH_PROPLtepp)
   4-Hydroxypropanolol [cytosol] => 4-Hydroxypropanolol [periplasm]

101. 4-Hydroxypropanolol diffusion extracellular to periplasm (4OH_PROPLtex)
   4-Hydroxypropanolol [extracellular space] <=> 4-Hydroxypropanolol [periplasm]

102. 4-Hydroxy Triazolam Glucuronide diffusion extracellular to periplasm (4OH_TRZ_GLCtex)
   4-Hydroxy Triazolam Glucuronide [extracellular space] <=> 4-Hydroxy Triazolam Glucuronide [periplasm]

103. Glucuronate transport in via proton symport 4-Hydroxy Triazolam Glucuronide, periplasmatic (4OH_TRZ_GLCt2pp)
   4-Hydroxy Triazolam Glucuronide [periplasm] + proton [periplasm] => 4-Hydroxy Triazolam Glucuronide [cytosol] + proton [cytosol]

104. beta-glucuronidase reaction product export 4-Hydroxytriazolam, periplasmatic (4OH_TRZtepp)
   4-Hydroxytriazolam [cytosol] => 4-Hydroxytriazolam [periplasm]

105. 4-Hydroxytriazolam diffusion extracellular to periplasm (4OH_TRZtex)
   4-Hydroxytriazolam [extracellular space] <=> 4-Hydroxytriazolam [periplasm]

106. 4-Hydroxyvoriconazole Glucuronide diffusion extracellular to periplasm (4OH_VCZ_GLCtex)
   4-Hydroxyvoriconazole Glucuronide [extracellular space] <=> 4-Hydroxyvoriconazole Glucuronide [periplasm]

107. Glucuronate transport in via proton symport 4-Hydroxyvoriconazole Glucuronide, periplasmatic (4OH_VCZ_GLCt2pp)
   4-Hydroxyvoriconazole Glucuronide [periplasm] + proton [periplasm] => 4-Hydroxyvoriconazole Glucuronide [cytosol] + proton [cytosol]

108. beta-glucuronidase reaction product export 4-Hydroxyvoriconazole, periplasmatic (4OH_VCZtepp)
   4-Hydroxyvoriconazole [cytosol] => 4-Hydroxyvoriconazole [periplasm]

109. 4-Hydroxyvoriconazole diffusion extracellular to periplasm (4OH_VCZtex)
   4-Hydroxyvoriconazole [extracellular space] <=> 4-Hydroxyvoriconazole [periplasm]

110. 5-Fluorouracil diffusion extracellular to periplasm (5FURAtex)
   5-Fluorouracil [extracellular space] <=> 5-Fluorouracil [periplasm]

111. 5-Fluorouracil transport via Faciliated Diffusion, periplasmatic (5FURAtpp)
   5-Fluorouracil [periplasm] <=> 5-Fluorouracil [cytosol]

112. 5-Methyltetrahydrofolate diffusion extracellular to periplasm (5MTHFtex)
   5-Methyltetrahydrofolate [extracellular space] <=> 5-Methyltetrahydrofolate [periplasm]

113. 5-hydroxy-fluvastatin-glucuronide diffusion extracellular to periplasm (5OHFVSGLUtex)
   5-hydroxy-fluvastatin-glucuronide [extracellular space] <=> 5-hydroxy-fluvastatin-glucuronide [periplasm]

114. Glucuronate transport in via proton symport 5-hydroxy-fluvastatin-glucuronide, periplasmatic (5OHFVSGLUt2pp)
   5-hydroxy-fluvastatin-glucuronide [periplasm] + proton [periplasm] => 5-hydroxy-fluvastatin-glucuronide [cytosol] + proton [cytosol]

115. beta-glucuronidase reaction product export 5-hydroxy-fluvastatin, periplasmatic (5OHFVStepp)
   5-hydroxy-fluvastatin [cytosol] => 5-hydroxy-fluvastatin [periplasm]

116. 5-hydroxy-fluvastatin diffusion extracellular to periplasm (5OHFVStex)
   5-hydroxy-fluvastatin [extracellular space] <=> 5-hydroxy-fluvastatin [periplasm]

117. 5-Hydroxy-Sulfapyridine-O-Glucuronide diffusion extracellular to periplasm (5OH_SULFP_GLCtex)
   5-Hydroxy-Sulfapyridine-O-Glucuronide [extracellular space] <=> 5-Hydroxy-Sulfapyridine-O-Glucuronide [periplasm]

118. Glucuronate transport in via proton symport 5-Hydroxy-Sulfapyridine-O-Glucuronide, periplasmatic (5OH_SULFP_GLCt2pp)
   5-Hydroxy-Sulfapyridine-O-Glucuronide [periplasm] + proton [periplasm] => 5-Hydroxy-Sulfapyridine-O-Glucuronide [cytosol] + proton [cytosol]

119. beta-glucuronidase reaction product export 5-Hydroxy-Sulfapyridine, periplasmatic (5OH_SULFPtepp)
   5-Hydroxy-Sulfapyridine [cytosol] => 5-Hydroxy-Sulfapyridine [periplasm]

120. 5-Hydroxy-Sulfapyridine diffusion extracellular to periplasm (5OH_SULFPtex)
   5-Hydroxy-Sulfapyridine [extracellular space] <=> 5-Hydroxy-Sulfapyridine [periplasm]

121. 6-beta-OH-gliclazide-glucuronide diffusion extracellular to periplasm (6BHGLZGLCtex)
   6-beta-OH-gliclazide-glucuronide [extracellular space] <=> 6-beta-OH-gliclazide-glucuronide [periplasm]

122. Glucuronate transport in via proton symport 6-beta-OH-gliclazide-glucuronide, periplasmatic (6BHGLZGLCt2pp)
   6-beta-OH-gliclazide-glucuronide [periplasm] + proton [periplasm] => 6-beta-OH-gliclazide-glucuronide [cytosol] + proton [cytosol]

123. beta-glucuronidase reaction product export 6-beta-OH-gliclazide, periplasmatic (6BHGLZtepp)
   6-beta-OH-gliclazide [cytosol] => 6-beta-OH-gliclazide [periplasm]

124. 6-beta-OH-gliclazide diffusion extracellular to periplasm (6BHGLZtex)
   6-beta-OH-gliclazide [extracellular space] <=> 6-beta-OH-gliclazide [periplasm]

125. 6-hydroxy-fluvastatin-glucuronide diffusion extracellular to periplasm (6OHFVSGLUtex)
   6-hydroxy-fluvastatin-glucuronide [extracellular space] <=> 6-hydroxy-fluvastatin-glucuronide [periplasm]

126. Glucuronate transport in via proton symport 6-hydroxy-fluvastatin-glucuronide, periplasmatic (6OHFVSGLUt2pp)
   6-hydroxy-fluvastatin-glucuronide [periplasm] + proton [periplasm] => 6-hydroxy-fluvastatin-glucuronide [cytosol] + proton [cytosol]

127. beta-glucuronidase reaction product export 6-hydroxy-fluvastatin, periplasmatic (6OHFVStepp)
   6-hydroxy-fluvastatin [cytosol] => 6-hydroxy-fluvastatin [periplasm]

128. 6-hydroxy-fluvastatin diffusion extracellular to periplasm (6OHFVStex)
   6-hydroxy-fluvastatin [extracellular space] <=> 6-hydroxy-fluvastatin [periplasm]

129. 7-Aminoclonazepam diffusion extracellular to periplasm (7A_CZPtex)
   7-Aminoclonazepam [extracellular space] <=> 7-Aminoclonazepam [periplasm]

130. 7-beta-OH-gliclazide-glucuronide diffusion extracellular to periplasm (7BHGLZGLCtex)
   7-beta-OH-gliclazide-glucuronide [extracellular space] <=> 7-beta-OH-gliclazide-glucuronide [periplasm]

131. Glucuronate transport in via proton symport (in),7-beta-OH-gliclazide-glucuronide, periplasmatic (7BHGLZGLCt2pp)
   7-beta-OH-gliclazide-glucuronide [periplasm] + proton [periplasm] => 7-beta-OH-gliclazide-glucuronide [cytosol] + proton [cytosol]

132. beta-glucuronidase reaction product export,7-beta-OH-gliclazide, periplasmatic (7BHGLZtepp)
   7-beta-OH-gliclazide [cytosol] => 7-beta-OH-gliclazide [periplasm]

133. 7-beta-OH-gliclazide diffusion extracellular to periplasm (7BHGLZtex)
   7-beta-OH-gliclazide [extracellular space] <=> 7-beta-OH-gliclazide [periplasm]

134. 7-Dehydrochenodeoxycholate diffusion extracellular to periplasm (7DHCDCHOLtex)
   7-Dehydrochenodeoxycholate [extracellular space] <=> 7-Dehydrochenodeoxycholate [periplasm]

135. 3alpha,12alpha-Dihydroxy-7-oxo-5beta-cholanate diffusion extracellular to periplasm (7OCHOLATEtex)
   3alpha,12alpha-Dihydroxy-7-oxo-5beta-cholanate [extracellular space] <=> 3alpha,12alpha-Dihydroxy-7-oxo-5beta-cholanate [periplasm]

136. Bile acid transport, 7-Dehydrocholate, periplasmatic (BIACt4pp)
   3alpha,12alpha-Dihydroxy-7-oxo-5beta-cholanate [periplasm] + proton [periplasm] <=> 3alpha,12alpha-Dihydroxy-7-oxo-5beta-cholanate [cytosol] + proton [cytosol]

137. 7-hydroxy-Efavirenz Glucuronide diffusion extracellular to periplasm (7OH_EFV_GLCtex)
   7-hydroxy-Efavirenz Glucuronide [extracellular space] <=> 7-hydroxy-Efavirenz Glucuronide [periplasm]

138. Glucuronate transport in via proton symport 7-hydroxy-Efavirenz Glucuronide, periplasmatic (7OH_EFV_GLCt2pp)
   7-hydroxy-Efavirenz Glucuronide [periplasm] + proton [periplasm] => 7-hydroxy-Efavirenz Glucuronide [cytosol] + proton [cytosol]

139. beta-glucuronidase reaction product export 7-hydroxy-Efavirenz, periplasmatic (7OH_EFVtepp)
   7-hydroxy-Efavirenz [cytosol] => 7-hydroxy-Efavirenz [periplasm]

140. 7-hydroxy-Efavirenz diffusion extracellular to periplasm (7OH_EFVtex)
   7-hydroxy-Efavirenz [extracellular space] <=> 7-hydroxy-Efavirenz [periplasm]

141. 8,14-Dihydroxyefavirenz Glucuronide diffusion extracellular to periplasm (814DIOH_EFV_GLCtex)
   8,14-Dihydroxyefavirenz Glucuronide [extracellular space] <=> 8,14-Dihydroxyefavirenz Glucuronide [periplasm]

142. Glucuronate transport in via proton symport 8 14-Dihydroxyefavirenz Glucuronide, periplasmatic (814DIOH_EFV_GLCt2pp)
   8,14-Dihydroxyefavirenz Glucuronide [periplasm] + proton [periplasm] => 8,14-Dihydroxyefavirenz Glucuronide [cytosol] + proton [cytosol]

143. beta-glucuronidase reaction product export 8 14-Dihydroxyefavirenz, periplasmatic (814DIOH_EFVtepp)
   8,14-Dihydroxyefavirenz [cytosol] => 8,14-Dihydroxyefavirenz [periplasm]

144. 8,14-Dihydroxyefavirenz diffusion extracellular to periplasm (814DIOH_EFVtex)
   8,14-Dihydroxyefavirenz [extracellular space] <=> 8,14-Dihydroxyefavirenz [periplasm]

145. 8-hydroxy-Efavirenz Glucuronide diffusion extracellular to periplasm (8OH_EFV_GLCtex)
   8-hydroxy-Efavirenz Glucuronide [extracellular space] <=> 8-hydroxy-Efavirenz Glucuronide [periplasm]

146. Glucuronate transport in via proton symport 8-hydroxy-Efavirenz Glucuronide, periplasmatic (8OH_EFV_GLCt2pp)
   8-hydroxy-Efavirenz Glucuronide [periplasm] + proton [periplasm] => 8-hydroxy-Efavirenz Glucuronide [cytosol] + proton [cytosol]

147. beta-glucuronidase reaction product export 8-hydroxy-Efavirenz, periplasmatic (8OH_EFVtepp)
   8-hydroxy-Efavirenz [cytosol] => 8-hydroxy-Efavirenz [periplasm]

148. 8-hydroxy-Efavirenz diffusion extracellular to periplasm (8OH_EFVtex)
   8-hydroxy-Efavirenz [extracellular space] <=> 8-hydroxy-Efavirenz [periplasm]

149. acetaldehyde diffusion extracellular to periplasm (ACALDtex)
   Acetaldehyde [extracellular space] <=> Acetaldehyde [periplasm]

150. Acetaldehyde Reversible Transport, periplasmatic (ACALDtpp)
   Acetaldehyde [periplasm] <=> Acetaldehyde [cytosol]

151. N-acetyl-D-glucosamine diffusion extracellular to periplasm (ACGAMtex)
   N-acetyl-D-glucosamine [extracellular space] <=> N-acetyl-D-glucosamine [periplasm]

152. N-Acetyl-D-glucosamine transport via PEP:Pyr PTS, periplasmatic (ACGAptspp)
   N-acetyl-D-glucosamine [periplasm] + Phosphoenolpyruvate [cytosol] => N-acetyl-D-glucosamine 6-phosphate(2-) [cytosol] + Pyruvate [cytosol]

153. Acetaminophen glucuronide diffusion extracellular to periplasm (ACMPGLUtex)
   Acetaminophen glucuronide [extracellular space] <=> Acetaminophen glucuronide [periplasm]

154. Glucuronate transport in via proton symport Acetaminophen glucuronide, periplasmatic (ACMPGLUt2pp)
   Acetaminophen glucuronide [periplasm] + proton [periplasm] => Acetaminophen glucuronide [cytosol] + proton [cytosol]

155. Acetaminophen Glucuronide diffusion extracellular to periplasm (ACMP_GLCtex)
   Acetaminophen Glucuronide [extracellular space] <=> Acetaminophen Glucuronide [periplasm]

156. Glucuronate transport in via proton symport Acetaminophen Glucuronide, periplasmatic (ACMP_GLCt2pp)
   Acetaminophen Glucuronide [periplasm] + proton [periplasm] => Acetaminophen Glucuronide [cytosol] + proton [cytosol]

157. beta-glucuronidase reaction product export Acetaminophen, periplasmatic (ACMPtepp)
   acetaminophen/ paracetamol [cytosol] => acetaminophen/ paracetamol [periplasm]

158. acetaminophen/ paracetamol diffusion extracellular to periplasm (ACMPtex)
   acetaminophen/ paracetamol [extracellular space] <=> acetaminophen/ paracetamol [periplasm]

159. Acetyl 4-Aminobenzoylglycine Glucuronide diffusion extracellular to periplasm (AC_AMN_B_GLY_GLCtex)
   Acetyl 4-Aminobenzoylglycine Glucuronide [extracellular space] <=> Acetyl 4-Aminobenzoylglycine Glucuronide [periplasm]

160. Glucuronate transport in via proton symport Acetyl 4-Aminobenzoylglycine Glucuronide, periplasmatic (AC_AMN_B_GLY_GLCt2pp)
   Acetyl 4-Aminobenzoylglycine Glucuronide [periplasm] + proton [periplasm] => Acetyl 4-Aminobenzoylglycine Glucuronide [cytosol] + proton [cytosol]

161. beta-glucuronidase reaction product export Acetyl 4-Aminobenzoylglycine, periplasmatic (AC_AMN_B_GLYtepp)
   Acetyl 4-Aminobenzoylglycine [cytosol] => Acetyl 4-Aminobenzoylglycine [periplasm]

162. Acetyl 4-Aminobenzoylglycine diffusion extracellular to periplasm (AC_AMN_B_GLYtex)
   Acetyl 4-Aminobenzoylglycine [extracellular space] <=> Acetyl 4-Aminobenzoylglycine [periplasm]

163. acetate diffusion extracellular to periplasm (ACtex)
   Acetate [extracellular space] <=> Acetate [periplasm]

164. acetate transporter, periplasmatic (ACtrpp)
   Acetate [periplasm] <=> Acetate [cytosol]

165. Adenosine diffusion extracellular to periplasm (ADNtex)
   Adenosine [extracellular space] <=> Adenosine [periplasm]

166. Adenosine Transport Cnt3, periplasmatic (ADNCNT3tcpp)
   Adenosine [periplasm] + proton [periplasm] <=> Adenosine [cytosol] + proton [cytosol]

167. Adenosylcobalamin diffusion extracellular to periplasm (ADOCBLtex)
   Adenosylcobalamin [extracellular space] <=> Adenosylcobalamin [periplasm]

168. Adenosylcobalamin transport via ABC system, periplasmatic (ADOCBLabcpp)
   Adenosylcobalamin [periplasm] + ATP [cytosol] + Water [cytosol] => Adenosylcobalamin [cytosol] + ADP [cytosol] + proton [cytosol] + hydrogenphosphate [cytosol]

169. Release of B12 by SIMPle Diffusion, periplasmatic (CBLTDepp)
   Adenosylcobalamin [cytosol] => Adenosylcobalamin [periplasm]

170. 2-Oxoglutarate diffusion extracellular to periplasm (AKGtex)
   2-Oxoglutarate [extracellular space] <=> 2-Oxoglutarate [periplasm]

171. 2-oxoglutarate reversible transport via symport, periplasmatic (AKGt2rpp)
   2-Oxoglutarate [periplasm] + proton [periplasm] <=> 2-Oxoglutarate [cytosol] + proton [cytosol]

172. L-alanyl-L-aspartate diffusion extracellular to periplasm (ALAASPtex)
   L-alanyl-L-aspartate [extracellular space] <=> L-alanyl-L-aspartate [periplasm]

173. L-alanyl-L-aspartate transport via ABC system, periplasmatic (ALAASPabcpp)
   L-alanyl-L-aspartate [periplasm] + ATP [cytosol] + Water [cytosol] => ADP [cytosol] + L-alanyl-L-aspartate [cytosol] + proton [cytosol] + hydrogenphosphate [cytosol]

174. L-alanyl-L-glutamine diffusion extracellular to periplasm (ALAGLNtex)
   L-alanyl-L-glutamine [extracellular space] <=> L-alanyl-L-glutamine [periplasm]

175. L-alanyl-L-glutamine transport via ABC system, periplasmatic (ALAGLNabcpp)
   L-alanyl-L-glutamine [periplasm] + ATP [cytosol] + Water [cytosol] => ADP [cytosol] + L-alanyl-L-glutamine [cytosol] + proton [cytosol] + hydrogenphosphate [cytosol]